One subsystem of EMBL GEMs Mycoplasma hyosynoviae NPL7, a genome-scale metabolic model of Mycoplasma hyosynoviae NPL7: 44 reactions and 6 genes.
The model file names no subsystems; reactions are grouped by the subsystem or pathway that their identifiers have in BiGG, VMH, KEGG or MetaCyc, so a group may be only a fragment of its pathway.

1. 2-acyl-glycerophospho-ethanolamine acyltransferase (n-C14:1)
   2-Acyl-sn-glycero-3-phosphoethanolamine (n-C14:1) + ATP + Tetradecenoate (n-C14:1) -> AMP + Phosphatidylethanolamine (ditetradec-7-enoyl, n-C14:1) + Diphosphate  (cytosol)

2. 2-acyl-glycerophospho-ethanolamine acyltransferase (n-C16:1)
   2-Acyl-sn-glycero-3-phosphoethanolamine (n-C16:1) + ATP + Hexadecenoate (n-C16:1) -> AMP + Phosphatidylethanolamine (dihexadec-9enoyl, n-C16:1) + Diphosphate  (cytosol)

3. Lysophospholipase L2 (2-acylglycerophosphotidate, n-C12:0), EC 3.1.1.5
   2-dodecanoyl-sn-glycerol 3-phosphate + H2O -> Dodecanoate (n-C12:0) + Glycerol 3-phosphate + 2 H+  (cytosol)

4. 2-acyl-glycerophospho-ethanolamine acyltransferase (n-C12:0)
   2-Acyl-sn-glycero-3-phosphoethanolamine (n-C12:0) + ATP + Dodecanoate (n-C12:0) -> AMP + Phosphatidylethanolamine (didodecanoyl, n-C12:0) + Diphosphate  (cytosol)

5. Glycerol-3-phosphate acyltransferase (C12:0), EC 2.3.1.15
   Dodecanoyl-ACP (n-C12:0ACP) + Glycerol 3-phosphate -> 1-dodecanoyl-sn-glycerol 3-phosphate + Acyl carrier protein  (cytosol)
   Genes: WP_036440261.1

6. 1-tetradecanoyl-sn-glycerol 3-phosphate O-acyltransferase (n-C12:0), EC 2.3.1.51
   1-dodecanoyl-sn-glycerol 3-phosphate + Dodecanoyl-ACP (n-C12:0ACP) -> Acyl carrier protein + 1,2-didodecanoyl-sn-glycerol 3-phosphate  (cytosol)
   Genes: WP_036444215.1

7. CDP-diacylglycerol synthetase (n-C12:0), EC 2.7.7.41
   CTP + H+ + 1,2-didodecanoyl-sn-glycerol 3-phosphate -> CDP-1,2-didodecanoylglycerol + Diphosphate  (cytosol)
   Genes: WP_036445313.1 or WP_036445527.1

8. CDP-Diacylglycerol pyrophostatase (n-C12:0), EC 3.6.1.26
   CDP-1,2-didodecanoylglycerol + H2O -> CMP + 2 H+ + 1,2-didodecanoyl-sn-glycerol 3-phosphate  (cytosol)

9. Glycerol-3-phosphate acyltransferase (C14:0), EC 2.3.1.15
   Glycerol 3-phosphate + Myristoyl-ACP (n-C14:0ACP) -> 1-tetradecanoyl-sn-glycerol 3-phosphate + Acyl carrier protein  (cytosol)
   Genes: WP_036440261.1

10. 1-tetradecanoyl-sn-glycerol 3-phosphate O-acyltransferase (n-C14:0), EC 2.3.1.51
   1-tetradecanoyl-sn-glycerol 3-phosphate + Myristoyl-ACP (n-C14:0ACP) -> Acyl carrier protein + 1,2-ditetradecanoyl-sn-glycerol 3-phosphate  (cytosol)
   Genes: WP_036444215.1

11. CDP-diacylglycerol synthetase (n-C14:0), EC 2.7.7.41
   CTP + H+ + 1,2-ditetradecanoyl-sn-glycerol 3-phosphate -> CDP-1,2-ditetradecanoylglycerol + Diphosphate  (cytosol)
   Genes: WP_036445313.1

12. CDP-Diacylglycerol pyrophostatase (n-C14:0), EC 3.6.1.26
   CDP-1,2-ditetradecanoylglycerol + H2O -> CMP + 2 H+ + 1,2-ditetradecanoyl-sn-glycerol 3-phosphate  (cytosol)

13. Glycerol-3-phosphate acyltransferase (C16:0), EC 2.3.1.15
   Glycerol 3-phosphate + Palmitoyl-ACP (n-C16:0ACP) -> 1-hexadecanoyl-sn-glycerol 3-phosphate + Acyl carrier protein  (cytosol)
   Genes: WP_036440261.1

14. 1-hexadecanoyl-sn-glycerol 3-phosphate O-acyltransferase (n-C16:0), EC 2.3.1.51
   1-hexadecanoyl-sn-glycerol 3-phosphate + Palmitoyl-ACP (n-C16:0ACP) -> Acyl carrier protein + 1,2-dihexadecanoyl-sn-glycerol 3-phosphate  (cytosol)
   Genes: WP_036444215.1

15. CDP-diacylglycerol synthetase (n-C16:0), EC 2.7.7.41
   CTP + H+ + 1,2-dihexadecanoyl-sn-glycerol 3-phosphate -> CDP-1,2-dihexadecanoylglycerol + Diphosphate  (cytosol)
   Genes: WP_036445313.1 or WP_036445527.1

16. Phosphatidylglycerol synthase (n-C16:0), EC 2.7.8.5
   CDP-1,2-dihexadecanoylglycerol + Glycerol 3-phosphate -> CMP + H+ + Phosphatidylglycerophosphate (dihexadecanoyl, n-C16:0)  (cytosol)
   Genes: WP_051599314.1

17. Phosphatidylglycerol phosphate phosphatase (n-C16:0), EC 3.1.3.27
   H2O + Phosphatidylglycerophosphate (dihexadecanoyl, n-C16:0) -> Phosphatidylglycerol (dihexadecanoyl, n-C16:0) + Phosphate  (cytosol)

18. Glycerol-3-phosphate acyltransferase (C18:0), EC 2.3.1.15
   Glycerol 3-phosphate + Octadecanoyl-ACP (n-C18:0ACP) -> 1-octadecanoyl-sn-glycerol 3-phosphate + Acyl carrier protein  (cytosol)
   Genes: WP_036440261.1

19. 1-octadecanoyl-sn-glycerol 3-phosphate O-acyltransferase (n-C18:0), EC 2.3.1.51
   1-octadecanoyl-sn-glycerol 3-phosphate + Octadecanoyl-ACP (n-C18:0ACP) -> Acyl carrier protein + 1,2-dioctadecanoyl-sn-glycerol 3-phosphate  (cytosol)
   Genes: WP_036444215.1

20. Glycerol-3-phosphate acyltransferase (C18:1), EC 2.3.1.15
   Glycerol 3-phosphate + Cis-octadec-11-enoyl-[acyl-carrier protein] (n-C18:1) -> 1-octadec-11-enoyl-sn-glycerol 3-phosphate + Acyl carrier protein  (cytosol)
   Genes: WP_036440261.1

21. 1-octadec-7-enoyl-sn-glycerol 3-phosphate O-acyltransferase (n-C18:1), EC 2.3.1.51
   1-octadec-11-enoyl-sn-glycerol 3-phosphate + Cis-octadec-11-enoyl-[acyl-carrier protein] (n-C18:1) -> Acyl carrier protein + 1,2-dioctadec-11-enoyl-sn-glycerol 3-phosphate  (cytosol)
   Genes: WP_036444215.1

22. CDP-diacylglycerol synthetase (n-C18:1), EC 2.7.7.41
   CTP + H+ + 1,2-dioctadec-11-enoyl-sn-glycerol 3-phosphate -> CDP-1,2-dioctadec-11-enoylglycerol + Diphosphate  (cytosol)
   Genes: WP_036445313.1 or WP_036445527.1

23. Phosphatidylglycerol synthase (n-C18:1), EC 2.7.8.5
   CDP-1,2-dioctadec-11-enoylglycerol + Glycerol 3-phosphate -> CMP + H+ + Phosphatidylglycerophosphate (dioctadec-11-enoyl, n-C18:1)  (cytosol)

24. Phosphatidylglycerol phosphate phosphatase (n-C18:1), EC 3.1.3.27
   H2O + Phosphatidylglycerophosphate (dioctadec-11-enoyl, n-C18:1) -> Phosphatidylglycerol (dioctadec-11-enoyl, n-C18:1) + Phosphate  (cytosol)

25. Glycerol-3-phosphate dehydrogenase (NAD), EC 1.1.1.94
   Glycerol 3-phosphate + NAD+ <-> Dihydroxyacetone phosphate + H+ + NADH  (cytosol)
   Genes: WP_036441051.1

26. Lysophospholipase L2 (2-acylglycerophosphotidate, n-C14:0), EC 3.1.1.5
   2-tetradecanoyl-sn-glycerol 3-phosphate + H2O -> Glycerol 3-phosphate + 2 H+ + Tetradecanoate (n-C14:0)  (cytosol)

27. Lysophospholipase L2 (2-acylglycerophosphotidate, n-C18:0), EC 3.1.1.5
   2-octadecanoyl-sn-glycerol 3-phosphate + H2O -> Glycerol 3-phosphate + 2 H+ + Octadecanoate (n-C18:0)  (cytosol)

28. 2-acyl-glycerophospho-glycerol acyltransferase (n-C18:0)
   2-Acyl-sn-glycero-3-phosphoglycerol (n-C18:0) + ATP + Octadecanoate (n-C18:0) -> AMP + Phosphatidylglycerol (dioctadecanoyl, n-C18:0) + Diphosphate  (cytosol)

29. Lysophospholipase L2 (2-acylglycerophosphoglycerol, n-C16:0)
   2-Acyl-sn-glycero-3-phosphoglycerol (n-C16:0) + H2O -> Glycerophosphoglycerol + H+ + Hexadecanoate (n-C16:0)  (cytosol)

30. Glycerophosphodiester phosphodiesterase (Glycerophosphoglycerol), EC 3.1.4.46
   Glycerophosphoglycerol + H2O -> Glycerol + Glycerol 3-phosphate + H+  (cytosol)

31. 2-acyl-glycerophospho-ethanolamine acyltransferase (n-C16:0), EC 2.3.1.40
   2-Acyl-sn-glycero-3-phosphoethanolamine (n-C16:0) + ATP + Hexadecanoate (n-C16:0) -> AMP + Phosphatidylethanolamine (dihexadecanoyl, n-C16:0) + Diphosphate  (cytosol)

32. Lysophospholipase L2 (2-acylglycerophosphoglycerol, n-C18:1)
   2-Acyl-sn-glycero-3-phosphoglycerol (n-C18:1) + H2O -> Glycerophosphoglycerol + H+ + Octadecenoate (n-C18:1)  (cytosol)

33. 2-acyl-glycerophospho-ethanolamine acyltransferase (n-C18:1)
   2-Acyl-sn-glycero-3-phosphoethanolamine (n-C18:1) + ATP + Octadecenoate (n-C18:1) -> AMP + Phosphatidylethanolamine (dioctadec-11-enoyl, n-C18:1) + Diphosphate  (cytosol)

34. Phospholipase A1 (phosphatidate, n-C12:0) (periplasm), EC 3.1.1.32
   H2O + 1,2-didodecanoyl-sn-glycerol 3-phosphate -> 2-dodecanoyl-sn-glycerol 3-phosphate + Dodecanoate (n-C12:0)  (periplasm)

35. Phospholipase A1 (phosphatidate, n-C14:0) (periplasm), EC 3.1.1.32
   H2O + 1,2-ditetradecanoyl-sn-glycerol 3-phosphate -> 2-tetradecanoyl-sn-glycerol 3-phosphate + Tetradecanoate (n-C14:0)  (periplasm)

36. Phospholipase A1 (phosphatidate, n-C18:0) (periplasm), EC 3.1.1.32
   H2O + 1,2-dioctadecanoyl-sn-glycerol 3-phosphate -> 2-octadecanoyl-sn-glycerol 3-phosphate + Octadecanoate (n-C18:0)  (periplasm)

37. Phospholipase A1 (phosphatidylethanolamine, n-C12:0) (periplasm)
   H2O + Phosphatidylethanolamine (didodecanoyl, n-C12:0) -> 2-Acyl-sn-glycero-3-phosphoethanolamine (n-C12:0) + Dodecanoate (n-C12:0) + H+  (periplasm)

38. Phospholipase A1 (phosphatidylethanolamine, n-C14:1) (periplasm)
   H2O + Phosphatidylethanolamine (ditetradec-7-enoyl, n-C14:1) -> 2-Acyl-sn-glycero-3-phosphoethanolamine (n-C14:1) + H+ + Tetradecenoate (n-C14:1)  (periplasm)

39. Phospholipase A1 (phosphatidylethanolamine, n-C16:0) (periplasm), EC 3.1.1.32
   H2O + Phosphatidylethanolamine (dihexadecanoyl, n-C16:0) -> 2-Acyl-sn-glycero-3-phosphoethanolamine (n-C16:0) + H+ + Hexadecanoate (n-C16:0)  (periplasm)

40. Phospholipase A1 (phosphatidylethanolamine, n-C16:1) (periplasm)
   H2O + Phosphatidylethanolamine (dihexadec-9enoyl, n-C16:1) -> 2-Acyl-sn-glycero-3-phosphoethanolamine (n-C16:1) + H+ + Hexadecenoate (n-C16:1)  (periplasm)

41. Phospholipase A1 (phosphatidylethanolamine, n-C18:1) (periplasm)
   H2O + Phosphatidylethanolamine (dioctadec-11-enoyl, n-C18:1) -> 2-Acyl-sn-glycero-3-phosphoethanolamine (n-C18:1) + H+ + Octadecenoate (n-C18:1)  (periplasm)

42. Phospholipase A1 (phosphatidylglycerol, n-C16:0) (periplasm)
   H2O + Phosphatidylglycerol (dihexadecanoyl, n-C16:0) -> 2-Acyl-sn-glycero-3-phosphoglycerol (n-C16:0) + H+ + Hexadecanoate (n-C16:0)  (periplasm)

43. Phospholipase A1 (phosphatidylglycerol, n-C18:0) (periplasm)
   H2O + Phosphatidylglycerol (dioctadecanoyl, n-C18:0) -> 2-Acyl-sn-glycero-3-phosphoglycerol (n-C18:0) + H+ + Octadecanoate (n-C18:0)  (periplasm)

44. Phospholipase A1 (phosphatidylglycerol, n-C18:1) (periplasm)
   H2O + Phosphatidylglycerol (dioctadec-11-enoyl, n-C18:1) -> 2-Acyl-sn-glycero-3-phosphoglycerol (n-C18:1) + H+ + Octadecenoate (n-C18:1)  (periplasm)

Genes: WP_036444215.1, WP_036445313.1, WP_036445527.1, WP_036440261.1, WP_036441051.1, WP_051599314.1

Subsystem: Glycerophospholipid metabolism